Pathway: Selenocompound metabolism - Pseudomonas aeruginosa LESB58
KEGG pathway pag00450
Organism: Pseudomonas aeruginosa LESB58 (Prokaryotes > Bacteria > other Gammaproteobacteria > Pseudomonas)
Projected from a reference pathway through KEGG orthologs, so not all of it need apply to this organism.
Class: Metabolism > Metabolism of other amino acids

Reactions
Hydrogen selenide => Selenophosphoric acid. ATP + Hydrogen selenide + H2O <=> AMP + Selenophosphoric acid + Orthophosphate (R03595, EC 2.7.9.3). Catalysed by selenide, water dikinase: selD (PLES_36851).
L-Seryl-tRNA(Sec) + Selenophosphoric acid => L-Selenocysteinyl-tRNA(Sec). L-Seryl-tRNA(Sec) + Selenophosphoric acid <=> L-Selenocysteinyl-tRNA(Sec) + Orthophosphate (R08219, EC 2.9.1.1). Catalysed by L-seryl-tRNA(Ser) seleniumtransferase: selA (PLES_51921).
Selenate => Adenylyl selenate. ATP + Selenate <=> Diphosphate + Adenylyl selenate (R04929, EC 2.7.7.4). Catalysed by bifunctional enzyme CysN/CysC: cysN (PLES_48211); sulfate adenylyltransferase subunit 2: cysD (PLES_48221).
Se-Methyl-L-selenocysteine => Methaneselenol. Se-Methyl-L-selenocysteine + H2O <=> Pyruvate + Ammonia + Methaneselenol (R09366, EC 4.4.1.1). Catalysed by cystathionine gamma-lyase: PLES_03981.
Selenohomocysteine => L-Selenomethionine. Selenohomocysteine + 5-Methyltetrahydropteroyltri-L-glutamate <=> L-Selenomethionine + Tetrahydropteroyltri-L-glutamate (R09365, EC 2.1.1.13, 2.1.1.14). Catalysed by 5-methyltetrahydrofolate--homocysteine methyltransferase: metH (PLES_34821); 5-methyltetrahydropteroyltriglutamate--homocysteine methyltransferase: metE (PLES_33961).
L-Selenomethionine => Methaneselenol. L-Selenomethionine + H2O <=> Methaneselenol + Ammonia + 2-Oxobutanoate (R04770, EC 4.4.1.1). Catalysed by cystathionine gamma-lyase: PLES_03981.
L-Selenomethionine => Selenomethionyl-tRNA(Met). ATP + L-Selenomethionine + tRNA(Met) <=> AMP + Diphosphate + Selenomethionyl-tRNA(Met) (R04773, EC 6.1.1.10). Catalysed by methionyl-tRNA synthetase: metG (PLES_15301).
Selenite => Hydrogen selenide. Hydrogen selenide + 3 NADP+ + 3 H2O <=> Selenite + 3 NADPH + 5 H+ (R03596, EC 1.8.1.9). Catalysed by thioredoxin reductase (NADPH): trxB1 (PLES_24891).
Methylselenic acid => Methaneselenol. 2 NADPH + 2 H+ + Methylselenic acid <=> 2 NADP+ + 2 H2O + Methaneselenol (R09372, EC 1.8.1.9). Catalysed by thioredoxin reductase (NADPH): trxB1.
